One subsystem of AGORA2 Enterococcus faecium E1050, a genome-scale metabolic model of Enterococcus faecium E1050, version 2.01: 101 reactions and 6 genes.

1. 2-methylpropionyl-ACPmalonyl-[acyl-carrier-protein] C-acyltransferase (decarboxylating), EC 2.3.1.41
   2-methylpropionyl-ACP,isobutyryl-ACP + proton + Malonyl-[acyl-carrier protein] → 4-methyl-3-oxo-pentanoyl-ACP + acyl carrier protein + Carbon dioxide  (cytosol)
   Genes: OGQ_RS11995 and OGQ_RS11975
   MetaNetX MNXR47568

2. 4-methyl-3-oxo-pentanoyl-ACPNADP+ oxidoreductase, EC 1.1.1.100
   4-methyl-3-oxo-pentanoyl-ACP + proton + Nicotinamide adenine dinucleotide phosphate - reduced ⇌ 4-methyl-3-hydroxy-pentanoyl-ACP + Nicotinamide adenine dinucleotide phosphate  (cytosol)
   Genes: OGQ_RS04205 or OGQ_RS11980
   MetaNetX MNXR27684

3. 3-methylbutanoyl-ACPmalonyl-[acyl-carrier-protein] C-acyltransferase (decarboxylating), EC 2.3.1.41
   3-methylbutanoyl-ACP,isovaleryl-ACP + proton + Malonyl-[acyl-carrier protein] → 5-methyl-3-oxo-hexanoyl-ACP + acyl carrier protein + Carbon dioxide  (cytosol)
   Genes: OGQ_RS11995 and OGQ_RS11975
   MetaNetX MNXR47561

4. 5-methyl-3-oxo-hexanoyl-ACPNADP+ oxidoreductase, EC 1.1.1.100
   5-methyl-3-oxo-hexanoyl-ACP + proton + Nicotinamide adenine dinucleotide phosphate - reduced ⇌ 5-methyl-3-hydroxy-hexanoyl-ACP + Nicotinamide adenine dinucleotide phosphate  (cytosol)
   Genes: OGQ_RS11980 or OGQ_RS04205
   MetaNetX MNXR27659

5. 5-methyl-3-hydroxy-hexanoyl-ACP hydro-lyase, EC 4.2.1.59
   5-methyl-3-hydroxy-hexanoyl-ACP → 5-methyl-trans-hex-2-enoyl-ACP + Water  (cytosol)
   MetaNetX MNXR27660

6. 5-methyl-trans-hex-2-enoyl-ACPNAD+ oxidoreductase (A-specific), EC 1.3.1.9
   5-methyl-trans-hex-2-enoyl-ACP + proton + Nicotinamide adenine dinucleotide - reduced → 5-methyl-hexanoyl-ACP + Nicotinamide adenine dinucleotide  (cytosol)
   Genes: OGQ_RS10175
   MetaNetX MNXR27713

7. 5-methyl-hexanoyl-ACPmalonyl-[acyl-carrier-protein] C-acyltransferase (decarboxylating), EC 2.3.1.41
   5-methyl-hexanoyl-ACP + proton + Malonyl-[acyl-carrier protein] → 7-methyl-3-oxo-octanoyl-ACP + acyl carrier protein + Carbon dioxide  (cytosol)
   Genes: OGQ_RS11975 and OGQ_RS11995
   MetaNetX MNXR47562

8. 7-methyl-3-oxo-octanoyl-ACPNADP+ oxidoreductase, EC 1.1.1.100
   7-methyl-3-oxo-octanoyl-ACP + proton + Nicotinamide adenine dinucleotide phosphate - reduced ⇌ 7-methyl-3-hydroxy-octanoyl-ACP + Nicotinamide adenine dinucleotide phosphate  (cytosol)
   Genes: OGQ_RS04205 or OGQ_RS11980
   MetaNetX MNXR27663

9. 7-methyl-3-hydroxy-octanoyl-ACP hydro-lyase, EC 4.2.1.59
   7-methyl-3-hydroxy-octanoyl-ACP → 7-methyl-trans-oct-2-enoyl-ACP + Water  (cytosol)
   MetaNetX MNXR27664

10. 7-methyl-trans-oct-2-enoyl-ACPNAD+ oxidoreductase (A-specific), EC 1.3.1.9
   7-methyl-trans-oct-2-enoyl-ACP + proton + Nicotinamide adenine dinucleotide - reduced → 7-methyl-octanoyl-ACP + Nicotinamide adenine dinucleotide  (cytosol)
   Genes: OGQ_RS10175
   MetaNetX MNXR27714

11. 7-methyl-octanoyl-ACPmalonyl-[acyl-carrier-protein] C-acyltransferase (decarboxylating), EC 2.3.1.41
   7-methyl-octanoyl-ACP + proton + Malonyl-[acyl-carrier protein] → 9-methyl-3-oxo-decanoyl-ACP + acyl carrier protein + Carbon dioxide  (cytosol)
   Genes: OGQ_RS11995 and OGQ_RS11975
   MetaNetX MNXR47563

12. 9-methyl-3-oxo-decanoyl-ACPNADP+ oxidoreductase, EC 1.1.1.100
   9-methyl-3-oxo-decanoyl-ACP + proton + Nicotinamide adenine dinucleotide phosphate - reduced ⇌ 9-methyl-3-hydroxy-decanoyl-ACP + Nicotinamide adenine dinucleotide phosphate  (cytosol)
   Genes: OGQ_RS04205 or OGQ_RS11980
   MetaNetX MNXR27667

13. 9-methyl-3-hydroxy-decanoyl-ACP hydro-lyase, EC 4.2.1.59
   9-methyl-3-hydroxy-decanoyl-ACP → 9-methyl-trans-dec-2-enoyl-ACP + Water  (cytosol)
   MetaNetX MNXR27668

14. 9-methyl-trans-dec-2-enoyl-ACPNAD+ oxidoreductase (A-specific), EC 1.3.1.9
   9-methyl-trans-dec-2-enoyl-ACP + proton + Nicotinamide adenine dinucleotide - reduced → 9-methyl-decanoyl-ACP + Nicotinamide adenine dinucleotide  (cytosol)
   Genes: OGQ_RS10175
   MetaNetX MNXR27715

15. 9-methyl-decanoyl-ACPmalonyl-[acyl-carrier-protein] C-acyltransferase (decarboxylating), EC 2.3.1.41
   9-methyl-decanoyl-ACP + proton + Malonyl-[acyl-carrier protein] → 11-methyl-3-oxo-dodecanoyl-ACP + acyl carrier protein + Carbon dioxide  (cytosol)
   Genes: OGQ_RS11975 and OGQ_RS11995
   MetaNetX MNXR47564

16. 11-methyl-3-oxo-dodecanoyl-ACPNADP+ oxidoreductase, EC 1.1.1.100
   11-methyl-3-oxo-dodecanoyl-ACP + proton + Nicotinamide adenine dinucleotide phosphate - reduced ⇌ 11-methyl-3-hydroxy-dodecanoyl-ACP + Nicotinamide adenine dinucleotide phosphate  (cytosol)
   Genes: OGQ_RS11980 or OGQ_RS04205
   MetaNetX MNXR27671

17. 11-methyl-3-hydroxy-dodecanoyl-ACP hydro-lyase, EC 4.2.1.59
   11-methyl-3-hydroxy-dodecanoyl-ACP → 11-methyl-trans-dodec-2-enoyl-ACP + Water  (cytosol)
   MetaNetX MNXR27672

18. 11-methyl-trans-dodec-2-enoyl-ACPNAD+ oxidoreductase (A-specific), EC 1.3.1.9
   11-methyl-trans-dodec-2-enoyl-ACP + proton + Nicotinamide adenine dinucleotide - reduced → 11-methyl-dodecanoyl-ACP + Nicotinamide adenine dinucleotide  (cytosol)
   Genes: OGQ_RS10175
   MetaNetX MNXR27716

19. 11-methyl-dodecanoyl-ACPmalonyl-[acyl-carrier-protein] C-acyltransferase (decarboxylating), EC 2.3.1.41
   11-methyl-dodecanoyl-ACP + proton + Malonyl-[acyl-carrier protein] → 13-methyl-3-oxo-tetra-decanoyl-ACP + acyl carrier protein + Carbon dioxide  (cytosol)
   Genes: OGQ_RS11975 and OGQ_RS11995
   MetaNetX MNXR47565

20. 13-methyl-3-oxo-tetra-decanoyl-ACPNADP+ oxidoreductase, EC 1.1.1.100
   13-methyl-3-oxo-tetra-decanoyl-ACP + proton + Nicotinamide adenine dinucleotide phosphate - reduced ⇌ 13-methyl-3-hydroxy-tetra-decanoyl-ACP + Nicotinamide adenine dinucleotide phosphate  (cytosol)
   Genes: OGQ_RS11980 or OGQ_RS04205
   MetaNetX MNXR27675

21. 13-methyl-3-hydroxy-tetra-decanoyl-ACP hydro-lyase, EC 4.2.1.59
   13-methyl-3-hydroxy-tetra-decanoyl-ACP → 13-methyl-trans-tetra-dec-2-enoyl-ACP + Water  (cytosol)
   MetaNetX MNXR27676

22. 13-methyl-trans-tetra-dec-2-enoyl-ACPNAD+ oxidoreductase (A-specific), EC 1.3.1.9
   13-methyl-trans-tetra-dec-2-enoyl-ACP + proton + Nicotinamide adenine dinucleotide - reduced → 13-methyl-tetra-decanoyl-ACP + Nicotinamide adenine dinucleotide  (cytosol)
   Genes: OGQ_RS10175
   MetaNetX MNXR27717

23. 13-methyl-tetra-decanoyl-ACPmalonyl-[acyl-carrier-protein] C-acyltransferase (decarboxylating), EC 2.3.1.41
   13-methyl-tetra-decanoyl-ACP + proton + Malonyl-[acyl-carrier protein] → 15-methyl-3-oxo-hexa-decanoyl-ACP + acyl carrier protein + Carbon dioxide  (cytosol)
   Genes: OGQ_RS11995 and OGQ_RS11975
   MetaNetX MNXR47566

24. 15-methyl-3-oxo-hexa-decanoyl-ACPNADP+ oxidoreductase, EC 1.1.1.100
   15-methyl-3-oxo-hexa-decanoyl-ACP + proton + Nicotinamide adenine dinucleotide phosphate - reduced ⇌ 15-methyl-3-hydroxy-hexa-decanoyl-ACP + Nicotinamide adenine dinucleotide phosphate  (cytosol)
   Genes: OGQ_RS04205 or OGQ_RS11980
   MetaNetX MNXR27679

25. 15-methyl-3-hydroxy-hexa-decanoyl-ACP hydro-lyase, EC 4.2.1.59
   15-methyl-3-hydroxy-hexa-decanoyl-ACP → 15-methyl-trans-hexa-dec-2-enoyl-ACP + Water  (cytosol)
   MetaNetX MNXR27680

26. 15-methyl-trans-hexa-dec-2-enoyl-ACPNAD+ oxidoreductase (A-specific), EC 1.3.1.9
   15-methyl-trans-hexa-dec-2-enoyl-ACP + proton + Nicotinamide adenine dinucleotide - reduced → 15-methyl-hexa-decanoyl-ACP + Nicotinamide adenine dinucleotide  (cytosol)
   Genes: OGQ_RS10175
   MetaNetX MNXR27718

27. 4-methyl-3-oxo-hexanoyl-ACPmalonyl-[acyl-carrier-protein] C-acyltransferase (decarboxylating), EC 2.3.1.41
   2-methylbutanoyl-ACP,2-methylbutyryl-ACP + proton + Malonyl-[acyl-carrier protein] → 4-methyl-3-oxo-hexanoyl-ACP + acyl carrier protein + Carbon dioxide  (cytosol)
   Genes: OGQ_RS11995 and OGQ_RS11975
   MetaNetX MNXR47554

28. 4-methyl-3-oxo-hexanoyl-ACPNADP+ oxidoreductase, EC 1.1.1.100
   4-methyl-3-oxo-hexanoyl-ACP + proton + Nicotinamide adenine dinucleotide phosphate - reduced ⇌ 4-methyl-3-hydroxy-hexanoyl-ACP + Nicotinamide adenine dinucleotide phosphate  (cytosol)
   Genes: OGQ_RS11980 or OGQ_RS04205
   MetaNetX MNXR27634

29. 4-methyl-3-hydroxy-hexanoyl-ACP hydro-lyase, EC 4.2.1.59
   4-methyl-3-hydroxy-hexanoyl-ACP → 4-methyl-trans-hex-2-enoyl-ACP + Water  (cytosol)
   MetaNetX MNXR27635

30. 4-methyl-trans-hex-2-enoyl-ACPNAD+ oxidoreductase (A-specific), EC 1.3.1.9
   4-methyl-trans-hex-2-enoyl-ACP + proton + Nicotinamide adenine dinucleotide - reduced → 4-methyl-hexanoyl-ACP + Nicotinamide adenine dinucleotide  (cytosol)
   Genes: OGQ_RS10175
   MetaNetX MNXR27707

31. 4-methyl-hexanoyl-ACPmalonyl-[acyl-carrier-protein] C-acyltransferase (decarboxylating), EC 2.3.1.41
   4-methyl-hexanoyl-ACP + proton + Malonyl-[acyl-carrier protein] → 6-methyl-3-oxo-octanoyl-ACP + acyl carrier protein + Carbon dioxide  (cytosol)
   Genes: OGQ_RS11995 and OGQ_RS11975
   MetaNetX MNXR47555

32. 6-methyl-3-oxo-octanoyl-ACPNADP+ oxidoreductase, EC 1.1.1.100
   6-methyl-3-oxo-octanoyl-ACP + proton + Nicotinamide adenine dinucleotide phosphate - reduced ⇌ 6-methyl-3-hydroxy-octanoyl-ACP + Nicotinamide adenine dinucleotide phosphate  (cytosol)
   Genes: OGQ_RS11980 or OGQ_RS04205
   MetaNetX MNXR27638

33. 6-methyl-3-hydroxy-octanoyl-ACP hydro-lyase, EC 4.2.1.59
   6-methyl-3-hydroxy-octanoyl-ACP → 6-methyl-trans-oct-2-enoyl-ACP + Water  (cytosol)
   MetaNetX MNXR27639

34. 6-methyl-trans-oct-2-enoyl-ACPNAD+ oxidoreductase (A-specific), EC 1.3.1.9
   6-methyl-trans-oct-2-enoyl-ACP + proton + Nicotinamide adenine dinucleotide - reduced → 6-methyl-octanoyl-ACP + Nicotinamide adenine dinucleotide  (cytosol)
   Genes: OGQ_RS10175
   MetaNetX MNXR27708

35. 6-methyl-octanoyl-ACPmalonyl-[acyl-carrier-protein] C-acyltransferase (decarboxylating), EC 2.3.1.41
   6-methyl-octanoyl-ACP + proton + Malonyl-[acyl-carrier protein] → 8-methyl-3-oxo-decanoyl-ACP + acyl carrier protein + Carbon dioxide  (cytosol)
   Genes: OGQ_RS11975 and OGQ_RS11995
   MetaNetX MNXR47556

36. 8-methyl-3-oxo-decanoyl-ACPNADP+ oxidoreductase, EC 1.1.1.100
   8-methyl-3-oxo-decanoyl-ACP + proton + Nicotinamide adenine dinucleotide phosphate - reduced ⇌ 8-methyl-3-hydroxy-decanoyl-ACP + Nicotinamide adenine dinucleotide phosphate  (cytosol)
   Genes: OGQ_RS04205 or OGQ_RS11980
   MetaNetX MNXR27642

37. 8-methyl-3-hydroxy-decanoyl-ACP hydro-lyase, EC 4.2.1.59
   8-methyl-3-hydroxy-decanoyl-ACP → 8-methyl-trans-dec-2-enoyl-ACP + Water  (cytosol)
   MetaNetX MNXR27643

38. 8-methyl-trans-dec-2-enoyl-ACPNAD+ oxidoreductase (A-specific), EC 1.3.1.9
   8-methyl-trans-dec-2-enoyl-ACP + proton + Nicotinamide adenine dinucleotide - reduced → 8-methyl-decanoyl-ACP + Nicotinamide adenine dinucleotide  (cytosol)
   Genes: OGQ_RS10175
   MetaNetX MNXR27709

39. 8-methyl-decanoyl-ACPmalonyl-[acyl-carrier-protein] C-acyltransferase (decarboxylating), EC 2.3.1.41
   8-methyl-decanoyl-ACP + proton + Malonyl-[acyl-carrier protein] → 10-methyl-3-oxo-dodecanoyl-ACP + acyl carrier protein + Carbon dioxide  (cytosol)
   Genes: OGQ_RS11975 and OGQ_RS11995
   MetaNetX MNXR47557

40. 10-methyl-3-oxo-dodecanoyl-ACPNADP+ oxidoreductase, EC 1.1.1.100
   10-methyl-3-oxo-dodecanoyl-ACP + proton + Nicotinamide adenine dinucleotide phosphate - reduced ⇌ 10-methyl-3-hydroxy-dodecanoyl-ACP + Nicotinamide adenine dinucleotide phosphate  (cytosol)
   Genes: OGQ_RS04205 or OGQ_RS11980
   MetaNetX MNXR27646

41. 10-methyl-3-hydroxy-dodecanoyl-ACP hydro-lyase, EC 4.2.1.59
   10-methyl-3-hydroxy-dodecanoyl-ACP → 10-methyl-trans-dodec-2-enoyl-ACP + Water  (cytosol)
   MetaNetX MNXR27647

42. 10-methyl-trans-dodec-2-enoyl-ACPNAD+ oxidoreductase (A-specific), EC 1.3.1.9
   10-methyl-trans-dodec-2-enoyl-ACP + proton + Nicotinamide adenine dinucleotide - reduced → 10-methyl-dodecanoyl-ACP + Nicotinamide adenine dinucleotide  (cytosol)
   Genes: OGQ_RS10175
   MetaNetX MNXR27710

43. 10-methyl-dodecanoyl-ACPmalonyl-[acyl-carrier-protein] C-acyltransferase (decarboxylating), EC 2.3.1.41
   10-methyl-dodecanoyl-ACP + proton + Malonyl-[acyl-carrier protein] → 12-methyl-3-oxo-tetra-decanoyl-ACP + acyl carrier protein + Carbon dioxide  (cytosol)
   Genes: OGQ_RS11995 and OGQ_RS11975
   MetaNetX MNXR47558

44. 12-methyl-3-oxo-tetra-decanoyl-ACPNADP+ oxidoreductase, EC 1.1.1.100
   12-methyl-3-oxo-tetra-decanoyl-ACP + proton + Nicotinamide adenine dinucleotide phosphate - reduced ⇌ 12-methyl-3-hydroxy-tetra-decanoyl-ACP + Nicotinamide adenine dinucleotide phosphate  (cytosol)
   Genes: OGQ_RS11980 or OGQ_RS04205
   MetaNetX MNXR27650

45. 12-methyl-3-hydroxy-tetra-decanoyl-ACP hydro-lyase, EC 4.2.1.59
   12-methyl-3-hydroxy-tetra-decanoyl-ACP → 12-methyl-trans-tetra-dec-2-enoyl-ACP + Water  (cytosol)
   MetaNetX MNXR27651

46. 12-methyl-trans-tetra-dec-2-enoyl-ACPNAD+ oxidoreductase (A-specific), EC 1.3.1.9
   12-methyl-trans-tetra-dec-2-enoyl-ACP + proton + Nicotinamide adenine dinucleotide - reduced → 12-methyl-tetra-decanoyl-ACP + Nicotinamide adenine dinucleotide  (cytosol)
   Genes: OGQ_RS10175
   MetaNetX MNXR27711

47. 12-methyl-tetra-decanoyl-ACPmalonyl-[acyl-carrier-protein] C-acyltransferase (decarboxylating), EC 2.3.1.41
   12-methyl-tetra-decanoyl-ACP + proton + Malonyl-[acyl-carrier protein] → 14-methyl-3-oxo-hexa-decanoyl-ACP + acyl carrier protein + Carbon dioxide  (cytosol)
   Genes: OGQ_RS11975 and OGQ_RS11995
   MetaNetX MNXR47559

48. 14-methyl-3-oxo-hexa-decanoyl-ACPNADP+ oxidoreductase, EC 1.1.1.100
   14-methyl-3-oxo-hexa-decanoyl-ACP + proton + Nicotinamide adenine dinucleotide phosphate - reduced ⇌ 14-methyl-3-hydroxy-hexa-decanoyl-ACP + Nicotinamide adenine dinucleotide phosphate  (cytosol)
   Genes: OGQ_RS04205 or OGQ_RS11980
   MetaNetX MNXR27654

49. 14-methyl-3-hydroxy-hexa-decanoyl-ACP hydro-lyase, EC 4.2.1.59
   14-methyl-3-hydroxy-hexa-decanoyl-ACP → 14-methyl-trans-hexa-dec-2-enoyl-ACP + Water  (cytosol)
   MetaNetX MNXR27655

50. 14-methyl-trans-hexa-dec-2-enoyl-ACPNAD+ oxidoreductase (A-specific), EC 1.3.1.9
   14-methyl-trans-hexa-dec-2-enoyl-ACP + proton + Nicotinamide adenine dinucleotide - reduced → 14-methyl-hexa-decanoyl-ACP + Nicotinamide adenine dinucleotide  (cytosol)
   Genes: OGQ_RS10175
   MetaNetX MNXR27712

51. enoyl-[acyl-carrier-protein] reductase (NADH) (n-C10:0), EC 1.3.1.9
   proton + Nicotinamide adenine dinucleotide - reduced + trans-Dec-2-enoyl-[acyl-carrier protein] → Decanoyl-ACP (n-C10:0ACP) + Nicotinamide adenine dinucleotide  (cytosol)
   Genes: OGQ_RS10175
   MetaNetX MNXR68768

52. 3-oxoacyl-[acyl-carrier-protein] synthase (n-C12:0), EC 2.3.1.41
   Decanoyl-ACP (n-C10:0ACP) + proton + Malonyl-[acyl-carrier protein] → 3-Oxododecanoyl-[acyl-carrier protein] + acyl carrier protein + Carbon dioxide  (cytosol)
   Genes: OGQ_RS11995 and OGQ_RS11975
   MetaNetX MNXR81381

53. 3-oxoacyl-[acyl-carrier-protein] reductase (n-C12:0), EC 1.1.1.100
   3-Oxododecanoyl-[acyl-carrier protein] + proton + Nicotinamide adenine dinucleotide phosphate - reduced ⇌ (R)-3-Hydroxydodecanoyl-[acyl-carrier protein] + Nicotinamide adenine dinucleotide phosphate  (cytosol)
   Genes: OGQ_RS11980 or OGQ_RS04205
   MetaNetX MNXR68184

54. 10-methyl-trans-undec-2-enoyl-ACPNAD+ oxidoreductase (A-specific), EC 1.3.1.9
   10-methyl-trans-undec-2-enoyl-ACP + proton + Nicotinamide adenine dinucleotide - reduced → 10-methyl-undecanoyl-ACP + Nicotinamide adenine dinucleotide  (cytosol)
   Genes: OGQ_RS10175
   MetaNetX MNXR27722

55. 10-methyl-undecanoyl-ACPmalonyl-[acyl-carrier-protein] C-acyltransferase (decarboxylating), EC 2.3.1.41
   10-methyl-undecanoyl-ACP + proton + Malonyl-[acyl-carrier protein] → 12-methyl-3-oxo-tridecanoyl-ACP + acyl carrier protein + Carbon dioxide  (cytosol)
   Genes: OGQ_RS11995 and OGQ_RS11975
   MetaNetX MNXR47572

56. 12-methyl-3-oxo-tridecanoyl-ACPNADP+ oxidoreductase, EC 1.1.1.100
   12-methyl-3-oxo-tridecanoyl-ACP + proton + Nicotinamide adenine dinucleotide phosphate - reduced ⇌ 12-methyl-3-hydroxy-tridecanoyl-ACP + Nicotinamide adenine dinucleotide phosphate  (cytosol)
   Genes: OGQ_RS11980 or OGQ_RS04205
   MetaNetX MNXR27700

57. enoyl-[acyl-carrier-protein] reductase (NADH) (n-C12:0), EC 1.3.1.9
   proton + Nicotinamide adenine dinucleotide - reduced + trans-Dodec-2-enoyl-[acyl-carrier protein] → Dodecanoyl-ACP (n-C12:0ACP) + Nicotinamide adenine dinucleotide  (cytosol)
   Genes: OGQ_RS10175
   MetaNetX MNXR68770

58. 3-oxoacyl-[acyl-carrier-protein] synthase (n-C14:0), EC 2.3.1.41
   Dodecanoyl-ACP (n-C12:0ACP) + proton + Malonyl-[acyl-carrier protein] → 3-Oxotetradecanoyl-[acyl-carrier protein] + acyl carrier protein + Carbon dioxide  (cytosol)
   Genes: OGQ_RS11975 and OGQ_RS11995
   MetaNetX MNXR81382

59. 3-oxoacyl-[acyl-carrier-protein] reductase (n-C14:0), EC 1.1.1.100
   3-Oxotetradecanoyl-[acyl-carrier protein] + proton + Nicotinamide adenine dinucleotide phosphate - reduced ⇌ (R)-3-Hydroxytetradecanoyl-[acyl-carrier protein] + Nicotinamide adenine dinucleotide phosphate  (cytosol)
   Genes: OGQ_RS11980 or OGQ_RS04205
   MetaNetX MNXR68185

60. 12-methyl-trans-tridec-2-enoyl-ACPNAD+ oxidoreductase (A-specific), EC 1.3.1.9
   12-methyl-trans-tridec-2-enoyl-ACP + proton + Nicotinamide adenine dinucleotide - reduced → 12-methyl-tridecanoyl-ACP + Nicotinamide adenine dinucleotide  (cytosol)
   Genes: OGQ_RS10175
   MetaNetX MNXR27723

61. 12-methyl-tridecanoyl-ACPmalonyl-[acyl-carrier-protein] C-acyltransferase (decarboxylating), EC 2.3.1.41
   12-methyl-tridecanoyl-ACP + proton + Malonyl-[acyl-carrier protein] → 14-methyl-3-oxo-pentadecanoyl-ACP + acyl carrier protein + Carbon dioxide  (cytosol)
   Genes: OGQ_RS11995 and OGQ_RS11975
   MetaNetX MNXR47573

62. 14-methyl-3-oxo-pentadecanoyl-ACPNADP+ oxidoreductase, EC 1.1.1.100
   14-methyl-3-oxo-pentadecanoyl-ACP + proton + Nicotinamide adenine dinucleotide phosphate - reduced ⇌ 14-methyl-3-hydroxy-pentadecanoyl-ACP + Nicotinamide adenine dinucleotide phosphate  (cytosol)
   Genes: OGQ_RS04205 or OGQ_RS11980
   MetaNetX MNXR27704

63. enoyl-[acyl-carrier-protein] reductase (NADH) (n-C14:0), EC 1.3.1.9
   proton + Nicotinamide adenine dinucleotide - reduced + trans-Tetradec-2-enoyl-[acyl-carrier protein] → Myristoyl-ACP (n-C14:0ACP) + Nicotinamide adenine dinucleotide  (cytosol)
   Genes: OGQ_RS10175
   MetaNetX MNXR68773

64. 3-oxoacyl-[acyl-carrier-protein] synthase (n-C16:0), EC 2.3.1.41
   proton + Malonyl-[acyl-carrier protein] + Myristoyl-ACP (n-C14:0ACP) → 3-Oxohexadecanoyl-[acyl-carrier protein] + acyl carrier protein + Carbon dioxide  (cytosol)
   Genes: OGQ_RS11995 and OGQ_RS11975
   MetaNetX MNXR81383

65. 3-oxoacyl-[acyl-carrier-protein] reductase (n-C16:0), EC 1.1.1.100
   3-Oxohexadecanoyl-[acyl-carrier protein] + proton + Nicotinamide adenine dinucleotide phosphate - reduced ⇌ R-3-hydroxypalmitoyl-[acyl-carrier protein] + Nicotinamide adenine dinucleotide phosphate  (cytosol)
   Genes: OGQ_RS11980 or OGQ_RS04205
   MetaNetX MNXR68186

66. 14-methyl-trans-pentadec-2-enoyl-ACPNAD+ oxidoreductase (A-specific), EC 1.3.1.9
   14-methyl-trans-pentadec-2-enoyl-ACP + proton + Nicotinamide adenine dinucleotide - reduced → 14-methyl-pentadecanoyl-ACP + Nicotinamide adenine dinucleotide  (cytosol)
   Genes: OGQ_RS10175
   MetaNetX MNXR27724

67. enoyl-[acyl-carrier-protein] reductase (NADH) (n-C16:0), EC 1.3.1.9
   proton + Nicotinamide adenine dinucleotide - reduced + trans-Hexadec-2-enoyl-[acyl-carrier protein] → Nicotinamide adenine dinucleotide + Palmitoyl-ACP (n-C16:0ACP)  (cytosol)
   Genes: OGQ_RS10175
   MetaNetX MNXR74372

68. 3-oxoacyl-[acyl-carrier-protein] synthase (n-C18:0), EC 2.3.1.41
   proton + Malonyl-[acyl-carrier protein] + Palmitoyl-ACP (n-C16:0ACP) → 3-Oxooctadecanoyl-[acyl-carrier protein] + acyl carrier protein + Carbon dioxide  (cytosol)
   Genes: OGQ_RS11995 and OGQ_RS11975
   MetaNetX MNXR79893

69. 3-oxoacyl-[acyl-carrier-protein] reductase (n-C18:0), EC 1.1.1.100
   3-Oxooctadecanoyl-[acyl-carrier protein] + proton + Nicotinamide adenine dinucleotide phosphate - reduced ⇌ (R)-3-Hydroxyoctadecanoyl-[acyl-carrier protein] + Nicotinamide adenine dinucleotide phosphate  (cytosol)
   Genes: OGQ_RS04205 or OGQ_RS11980
   MetaNetX MNXR27735

70. enoyl-[acyl-carrier-protein] reductase (NADH) (n-C18:0), EC 1.3.1.9
   proton + Nicotinamide adenine dinucleotide - reduced + trans-octadec-2-enoyl-[acyl-carrier protein] → Nicotinamide adenine dinucleotide + Octadecanoyl-ACP (n-C18:0ACP)  (cytosol)
   Genes: OGQ_RS10175
   MetaNetX MNXR27738

71. enoyl-[acyl-carrier-protein] reductase (NADH) (n-C4:0), EC 1.3.1.9
   But-2-enoyl-[acyl-carrier protein] + proton + Nicotinamide adenine dinucleotide - reduced → Butyryl-ACP (n-C4:0ACP) + Nicotinamide adenine dinucleotide  (cytosol)
   Genes: OGQ_RS10175

72. 3-oxoacyl-[acyl-carrier-protein] synthase (n-C6:0), EC 2.3.1.41
   Butyryl-ACP (n-C4:0ACP) + proton + Malonyl-[acyl-carrier protein] → 3-Oxohexanoyl-[acyl-carrier protein] + acyl carrier protein + Carbon dioxide  (cytosol)
   Genes: OGQ_RS11995 and OGQ_RS11975
   MetaNetX MNXR81385

73. 3-oxoacyl-[acyl-carrier-protein] reductase (n-C6:0), EC 1.1.1.100
   3-Oxohexanoyl-[acyl-carrier protein] + proton + Nicotinamide adenine dinucleotide phosphate - reduced ⇌ (R)-3-Hydroxyhexanoyl-[acyl-carrier protein] + Nicotinamide adenine dinucleotide phosphate  (cytosol)
   Genes: OGQ_RS11980 or OGQ_RS04205
   MetaNetX MNXR68190

74. 4-methyl-trans-pent-2-enoyl-ACPNAD+ oxidoreductase (A-specific), EC 1.3.1.9
   4-methyl-trans-pent-2-enoyl-ACP + proton + Nicotinamide adenine dinucleotide - reduced → 4-methyl-pentanoyl-ACP + Nicotinamide adenine dinucleotide  (cytosol)
   Genes: OGQ_RS10175
   MetaNetX MNXR27719

75. 4-methyl-pentanoyl-ACPmalonyl-[acyl-carrier-protein] C-acyltransferase (decarboxylating), EC 2.3.1.41
   4-methyl-pentanoyl-ACP + proton + Malonyl-[acyl-carrier protein] → 6-methyl-3-oxo-heptanoyl-ACP + acyl carrier protein + Carbon dioxide  (cytosol)
   Genes: OGQ_RS11975 and OGQ_RS11995
   MetaNetX MNXR47569

76. 6-methyl-3-oxo-heptanoyl-ACPNADP+ oxidoreductase, EC 1.1.1.100
   6-methyl-3-oxo-heptanoyl-ACP + proton + Nicotinamide adenine dinucleotide phosphate - reduced ⇌ 6-methyl-3-hydroxy-heptanoyl-ACP + Nicotinamide adenine dinucleotide phosphate  (cytosol)
   Genes: OGQ_RS04205 or OGQ_RS11980
   MetaNetX MNXR27688

77. enoyl-[acyl-carrier-protein] reductase (NADH) (n-C6:0), EC 1.3.1.9
   proton + Nicotinamide adenine dinucleotide - reduced + trans-Hex-2-enoyl-[acyl-carrier protein] → Hexanoyl-ACP (n-C6:0ACP) + Nicotinamide adenine dinucleotide  (cytosol)
   Genes: OGQ_RS10175
   MetaNetX MNXR68780

78. 3-oxoacyl-[acyl-carrier-protein] synthase (n-C8:0), EC 2.3.1.41
   proton + Hexanoyl-ACP (n-C6:0ACP) + Malonyl-[acyl-carrier protein] → 3-Oxooctanoyl-[acyl-carrier protein] + acyl carrier protein + Carbon dioxide  (cytosol)
   Genes: OGQ_RS11995 and OGQ_RS11975
   MetaNetX MNXR81386

79. 3-oxoacyl-[acyl-carrier-protein] reductase (n-C8:0), EC 1.1.1.100
   3-Oxooctanoyl-[acyl-carrier protein] + proton + Nicotinamide adenine dinucleotide phosphate - reduced ⇌ (R)-3-Hydroxyoctanoyl-[acyl-carrier protein] + Nicotinamide adenine dinucleotide phosphate  (cytosol)
   Genes: OGQ_RS04205 or OGQ_RS11980
   MetaNetX MNXR68191

80. 6-methyl-trans-hept-2-enoyl-ACPNAD+ oxidoreductase (A-specific), EC 1.3.1.9
   6-methyl-trans-hept-2-enoyl-ACP + proton + Nicotinamide adenine dinucleotide - reduced → 6-methyl-heptanoyl-ACP + Nicotinamide adenine dinucleotide  (cytosol)
   Genes: OGQ_RS10175
   MetaNetX MNXR27720

81. 6-methyl-heptanoyl-ACPmalonyl-[acyl-carrier-protein] C-acyltransferase (decarboxylating), EC 2.3.1.41
   6-methyl-heptanoyl-ACP + proton + Malonyl-[acyl-carrier protein] → 8-methyl-3-oxo-nonanoyl-ACP + acyl carrier protein + Carbon dioxide  (cytosol)
   Genes: OGQ_RS11975 and OGQ_RS11995
   MetaNetX MNXR47570

82. 8-methyl-3-oxo-nonanoyl-ACPNADP+ oxidoreductase, EC 1.1.1.100
   8-methyl-3-oxo-nonanoyl-ACP + proton + Nicotinamide adenine dinucleotide phosphate - reduced ⇌ 8-methyl-3-hydroxy-nonanoyl-ACP + Nicotinamide adenine dinucleotide phosphate  (cytosol)
   Genes: OGQ_RS04205 or OGQ_RS11980
   MetaNetX MNXR27692

83. enoyl-[acyl-carrier-protein] reductase (NADH) (n-C8:0), EC 1.3.1.9
   proton + Nicotinamide adenine dinucleotide - reduced + trans-Oct-2-enoyl-[acyl-carrier protein] → Nicotinamide adenine dinucleotide + Octanoyl-ACP (n-C8:0ACP)  (cytosol)
   Genes: OGQ_RS10175
   MetaNetX MNXR68782

84. 3-oxoacyl-[acyl-carrier-protein] synthase (n-C10:0), EC 2.3.1.41
   proton + Malonyl-[acyl-carrier protein] + Octanoyl-ACP (n-C8:0ACP) → 3-Oxodecanoyl-[acyl-carrier protein] + acyl carrier protein + Carbon dioxide  (cytosol)
   Genes: OGQ_RS11975 and OGQ_RS11995
   MetaNetX MNXR81380

85. 3-oxoacyl-[acyl-carrier-protein] reductase (n-C10:0), EC 1.1.1.100
   3-Oxodecanoyl-[acyl-carrier protein] + proton + Nicotinamide adenine dinucleotide phosphate - reduced ⇌ (R)-3-Hydroxydecanoyl-[acyl-carrier protein] + Nicotinamide adenine dinucleotide phosphate  (cytosol)
   Genes: OGQ_RS11980 or OGQ_RS04205
   MetaNetX MNXR68183

86. 8-methyl-trans-non-2-enoyl-ACPNAD+ oxidoreductase (A-specific), EC 1.3.1.9
   8-methyl-trans-non-2-enoyl-ACP + proton + Nicotinamide adenine dinucleotide - reduced → 8-methyl-nonanoyl-ACP + Nicotinamide adenine dinucleotide  (cytosol)
   Genes: OGQ_RS10175
   MetaNetX MNXR27721

87. 8-methyl-nonanoyl-ACPmalonyl-[acyl-carrier-protein] C-acyltransferase (decarboxylating), EC 2.3.1.41
   8-methyl-nonanoyl-ACP + proton + Malonyl-[acyl-carrier protein] → 10-methyl-3-oxo-undecanoyl-ACP + acyl carrier protein + Carbon dioxide  (cytosol)
   Genes: OGQ_RS11995 and OGQ_RS11975
   MetaNetX MNXR47571

88. 10-methyl-3-oxo-undecanoyl-ACPNADP+ oxidoreductase, EC 1.1.1.100
   10-methyl-3-oxo-undecanoyl-ACP + proton + Nicotinamide adenine dinucleotide phosphate - reduced ⇌ 10-methyl-3-hydroxy-undecanoyl-ACP + Nicotinamide adenine dinucleotide phosphate  (cytosol)
   Genes: OGQ_RS04205 or OGQ_RS11980
   MetaNetX MNXR27696

89. Fatty-Acid- Coenzyme A Ligase (Tetradecanoate), EC 6.2.1.3
   ATP + Coenzyme A + tetradecanoate (n-C14:0) → AMP + Diphosphate + Tetradecanoyl-CoA (n-C14:0CoA)  (cytosol)
   Genes: OGQ_RS09680

90. C160 Fatty Acid Activation, EC 6.2.1.3
   ATP + Coenzyme A + Hexadecanoate (n-C16:0) → AMP + Palmitoyl-CoA (n-C16:0CoA) + Diphosphate  (cytosol)
   Genes: OGQ_RS09680

91. Fatty-Acid- Coenzyme A Ligase (Hexadecenoate)
   ATP + Coenzyme A + Hexadecenoate (n-C16:1) ⇌ AMP + Hexadecenoyl-CoA (n-C16:1CoA) + Diphosphate  (cytosol)
   Genes: OGQ_RS09680
   MetaNetX MNXR99156

92. C180 Fatty Acid Activation, EC 6.2.1.3
   ATP + Coenzyme A + octadecanoate (n-C18:0) → AMP + Diphosphate + Stearoyl-CoA (n-C18:0CoA)  (cytosol)
   Genes: OGQ_RS09680

93. C181 Fatty Acid Activation, EC 6.2.1.3
   ATP + Coenzyme A + octadecenoate (n-C18:1) → AMP + Octadecenoyl-CoA (n-C18:1CoA) + Diphosphate  (cytosol)
   Genes: OGQ_RS09680

94. fatty-acid--CoA ligase (ANTEISO15), EC 6.2.1.3
   ATP + Coenzyme A + Fatty acid (Anteiso-C15:0) ⇌ fa4coa,Anteiso-C15:0 CoA Anteisopentadecanoyl-CoA + AMP + Diphosphate  (cytosol)
   Genes: OGQ_RS09680
   MetaNetX MNXR27602

95. fatty-acid--CoA ligase (ANTEISO17), EC 6.2.1.3
   ATP + Coenzyme A + Fatty acid (Anteiso-C17:0) ⇌ fa12coa,Anteiso-C17:0 CoA Anteisoheptadecanoyl-CoA + AMP + Diphosphate  (cytosol)
   Genes: OGQ_RS09680
   MetaNetX MNXR27605

96. fatty-acid--CoA ligase (ISO14), EC 6.2.1.3
   ATP + Coenzyme A + Fatty acid (Iso-C14:0) ⇌ AMP + fa1coa,Iso-C14:0 CoA Isotetradecanoyl-CoA + Diphosphate  (cytosol)
   Genes: OGQ_RS09680
   MetaNetX MNXR27601

97. fatty-acid--CoA ligase (ISO15), EC 6.2.1.3
   ATP + Coenzyme A + Fatty acid (Iso-C15:0) ⇌ AMP + fa3coa,Iso-C15:0 CoA Isopentadecanoyl-CoA + Diphosphate  (cytosol)
   Genes: OGQ_RS09680
   MetaNetX MNXR27603

98. fatty-acid--CoA ligase (ISO16), EC 6.2.1.3
   ATP + Coenzyme A + Fatty acid (iso-C16:0) ⇌ AMP + fa6coa,Iso-C16:0 CoA Isohexadecanoyl-CoA + Diphosphate  (cytosol)
   Genes: OGQ_RS09680
   MetaNetX MNXR27604

99. fatty-acid--CoA ligase (ISO17), EC 6.2.1.3
   ATP + Coenzyme A + Fatty acid (Iso-C17:0) ⇌ AMP + fa11coa, Iso-C17:0 CoA Isoheptadecanoyl-CoA + Diphosphate  (cytosol)
   Genes: OGQ_RS09680
   MetaNetX MNXR27606

100. beta-ketoacyl-ACP synthase, EC 2.3.1.41
   Acetyl-ACP + proton + Malonyl-[acyl-carrier protein] → acyl carrier protein + Acetoacetyl-ACP + Carbon dioxide  (cytosol)
   Genes: OGQ_RS11995 and OGQ_RS11975
   MetaNetX MNXR83172

101. 3-oxoacyl-[acyl-carrier-protein] reductase (n-C4:0), EC 1.1.1.100
   Acetoacetyl-ACP + proton + Nicotinamide adenine dinucleotide phosphate - reduced ⇌ (3R)-3-Hydroxyacyl-[acyl-carrier protein] + Nicotinamide adenine dinucleotide phosphate  (cytosol)
   Genes: OGQ_RS11980 or OGQ_RS04205
   MetaNetX MNXR74285

Subsystem: Fatty acid synthesis